Propanoate metabolism in Salmonella enterica subsp enterica serovar Dublin str 3246
Subsystem of AGORA2 Salmonella enterica subsp enterica serovar Dublin str 3246, a genome-scale metabolic model of Salmonella enterica subsp enterica serovar Dublin str 3246, version 2.01. It holds 11 reactions and 17 genes.

1. S Propane 1 2 diol dehydratase (12PPDSDH), EC 4.2.1.28
   (S)-propane-1,2-diol -> H2O + Propanal  (cytosol)
   Genes: SD3246_RS17775 or SD3246_RS17785 or SD3246_RS17780
   MetaNetX MNXR7633

2. Acetoacetyl Coenzyme A:Acetate Coa-Transferase (AACOAT), EC 6.2.1.16
   Acetoacetate + ATP + CoA -> Acetoacetyl-CoA + AMP + Diphosphate  (cytosol)
   Genes: SD3246_RS14140 and unknown gene
   Rhea 16120; KEGG R01357; MetaNetX MNXR95136

3. 2-Oxobutanoate formate lyase (OBTFL), EC 2.3.1.54
   2-Oxobutanoate + CoA -> Formate + Propanoyl-CoA  (cytosol)
   Genes: (SD3246_RS23010 or SD3246_RS11865 or SD3246_RS26985 or SD3246_RS12295) or SD3246_RS23010
   MetaNetX MNXR3938

4. 2-Methylcitrate Synthase (MCITS), EC 2.3.3.5
   H2O + Oxaloacetate + Propanoyl-CoA -> 2-methylcitrate(3-) + CoA + H+  (cytosol)
   Genes: SD3246_RS09550
   Rhea 23783; KEGG R00931; MetaNetX MNXR101417

5. 2-methylcitrate dehydratase (MCITD), EC 4.2.1.79
   2-methylcitrate(3-) -> (Z)-but-2-ene-1,2,3-tricarboxylate + H2O  (cytosol)
   Genes: SD3246_RS09555
   MetaNetX MNXR33677

6. 2-methylisocitrate dehydratase (MICITD), EC 4.2.1.99
   (Z)-but-2-ene-1,2,3-tricarboxylate + H2O -> (2S,3R)-3-hydroxybutane-1,2,3-tricarboxylate  (cytosol)

7. methylisocitrate lyase (MCITL2), EC 4.1.3.30
   (2S,3R)-3-hydroxybutane-1,2,3-tricarboxylate <-> Pyruvate + Succinate  (cytosol)
   Genes: SD3246_RS09545
   MetaNetX MNXR3442

8. Phosphate acetyltransferase (PTA2), EC 2.3.1.8
   phosphate + Propanoyl-CoA -> CoA + Propanoyl phosphate  (cytosol)
   Genes: SD3246_RS19120
   MetaNetX MNXR4501

9. Propionate kinase (PPAKr), EC 2.7.2.1
   ADP + Propanoyl phosphate <-> ATP + Propionate  (cytosol)
   Genes: (SD3246_RS23015 or SD3246_RS19115) or SD3246_RS23015 or SD3246_RS17860
   MetaNetX MNXR4375

10. Acetate Coenzyme A Ligase (ADP-Forming) (ACCOAL), EC 6.2.1.13
   ATP + CoA + Propionate -> ADP + phosphate + Propanoyl-CoA  (cytosol)
   Genes: SD3246_RS09560 and SD3246_RS27660
   MetaNetX MNXR95221

11. Acetyl Coenzyme A Synthase (Propionate) (ACS2), EC 6.2.1.17
   ATP + CoA + Propionate -> AMP + Propanoyl-CoA + Diphosphate  (cytosol)
   Genes: SD3246_RS09560
   MetaNetX MNXR95222